Biosynthesis of type II polyketide products in Enterobacter cloacae (strain SCF1)
Subsystem of Path2Models BMID000000141500, a genome-scale metabolic model of Enterobacter cloacae (strain SCF1). It holds 1 reaction and 4 genes.
The model assigns no subsystems; reactions are grouped by the KEGG pathway of their KEGG reaction, so a group may be only a fragment of its pathway. Arrows are two-way because the pipeline did not curate directions.

reaction | equation | compartment | EC | gene rule | PMID
MNXR55427_i: FMNH2:NAD+ oxidoreductase | 2 H(+) + NADH(2-) + flavin mononucleotide ⇌ FMNH2 + NAD(+) | intracellular | 1.5.1.-, 1.5.1.29, 1.5.1.39, 1.5.1.41, 1.5.1.42 | Entcl_4194 or MetaCyc_GH9V_622_MONOMER or MetaCyc_GH9V_2228_MONOMER or MetaCyc_GH9V_2871_MONOMER | -

Genes: Entcl_4194, MetaCyc_GH9V_622_MONOMER, MetaCyc_GH9V_2228_MONOMER, MetaCyc_GH9V_2871_MONOMER